Organism: Pseudomonas aeruginosa
Category: Metabolite Pathway / Metabolic
Propagated by homology from SMP0658723

## Summary
Phospholipids are membrane components in E. coli. The major phospholipids of E. coli are phosphatidylethanolamine, phosphatidylglycerol and cardiolipin. All phospholipids contain sn-glycerol-3-phosphate esterified with fatty acids at the sn-1 and sn-2 positions. The reaction starts from a glycerone phosphate (dihydroxyacetone phosphate) produced in glycolysis. The glycerone phosphate is transformed to a sn-glycerol 3-phosphate (glycerol 3 phosphate) by NADPH driven glycerol-3-phosphate dehydrogenase. Sn-glycerol 3-phosphate is transformed to a 1-acyl-sn-glycerol 3-phosphate(1-oleyl-2-lyso-phosphatidate , 1-palmitoylglycerol 3-phosphate , 1-stearoyl-sn-glycerol 3-phosphate). This can be achieve by a sn-glycerol-3-phosphate 1-0-acyltransferase that interacts either with a long-chain acyl-CoA or with an acyl-[acp]. The 1-acyl-sn-glycerol 3-phosphate is transformed into a 1,2-diacyl-sn-glycerol 3-phosphate through a 1-acylglycerol-3-phosphate O-acyltransferase. This compound is then converted into a CPD-diacylglycerol through a CTP (phosphatidate cytididyltransferase. CPD-diacylglycerol can be transformed either to a L-1-phosphatidylserine or a L-1-phosphatidylglycerol-phosphate through a phosphatidylserine synthase or a phosphatidylglycerophosphate synthase respectively. The L-1-phosphatidylserine transforms into L-1-phosphatidylethanolamine through a phosphatidylserine decarboxylase, o the other hand L-1-phosphatidylglycerol-phosphate gets transformed into a L-1-phosphatidyl-glycerol through a phosphatidylglycerophosphatase. These 2 products combines produce a cardiolipin and a ethanolamine. The L-1 phosphatidyl-glycerol can also interact with cardiolipin synthase resulting in a glycerol and a cardiolipin.

Pathway: Phospholipid Biosynthesis CL(10:0(3-OH)/19:0cycw8/10:0(3-OH)/19:0cycw8) (SMP0666147)